AGORA2 Lactococcus garvieae I113: Transport, extracellular
Organism: Lactococcus garvieae I113
139 reactions and 127 genes.
Reactions are grouped by the subsystem they have in other AGORA2 strains.

1. 3-Hydroxyphenylacetate transport in via proton symport reversible (33HPHACt2r)
   3-Hydroxyphenylacetate [extracellular] + H+ [extracellular] <=> 3-Hydroxyphenylacetate [cytoplasm] + H+ [cytoplasm]

2. (3,4-dihydroxyphenyl)acetate transport in via proton symport reversible (34DHPHAt2r)
   (3,4-dihydroxyphenyl)acetate [extracellular] + H+ [extracellular] <=> (3,4-dihydroxyphenyl)acetate [cytoplasm] + H+ [cytoplasm]

3. Acetaldehyde Reversible Transport (ACALDt)
   Acetaldehyde [extracellular] <=> Acetaldehyde [cytoplasm]
   MetaNetX MNXR95212

4. N-acetylglucosamine transport via proton symport irreversible (ACGAMt2)
   N-acetyl-D-glucosamine [extracellular] + H+ [extracellular] => N-acetyl-D-glucosamine [cytoplasm] + H+ [cytoplasm]

5. N-Acetyl-D-glucosamine transport via PEP:Pyr PTS (ACGApts), EC 2.7.1.69
   N-acetyl-D-glucosamine [extracellular] + Phosphoenolpyruvate [cytoplasm] => N-acetyl-D-glucosamine 6-phosphate(2-) [cytoplasm] + Pyruvate [cytoplasm]
   Genes: C267_RS0101275 and C267_RS0107910 and C267_RS0107910 and unknown gene
   MetaNetX MNXR81468

6. acetate transporter (ACtr)
   Acetate [extracellular] <=> Acetate [cytoplasm]

7. Adenosylcobalamin transport via ABC system (ADOCBLabc)
   Adenosylcobalamin [extracellular] + ATP [cytoplasm] + H2O [cytoplasm] => Adenosylcobalamin [cytoplasm] + ADP [cytoplasm] + H+ [cytoplasm] + phosphate [cytoplasm]
   Genes: 1229517.3.2103_54.peg or 1229517.3.2104_56.peg or 1229517.3.2105_55.peg
   MetaNetX MNXR79875

8. L-alanyl-L-aspartate transport via ABC system (ALAASPabc)
   L-alanyl-L-aspartate [extracellular] + ATP [cytoplasm] + H2O [cytoplasm] => ADP [cytoplasm] + L-alanyl-L-aspartate [cytoplasm] + H+ [cytoplasm] + phosphate [cytoplasm]
   Genes: C267_RS0102040 or C267_RS0102030 or C267_RS0102035 or C267_RS0102020
   MetaNetX MNXR66728

9. L-alanyl-L-glutamine transport via ABC system (ALAGLNabc)
   L-alanyl-L-glutamine [extracellular] + ATP [cytoplasm] + H2O [cytoplasm] => ADP [cytoplasm] + L-alanyl-L-glutamine [cytoplasm] + H+ [cytoplasm] + phosphate [cytoplasm]
   Genes: C267_RS0102040 or C267_RS0102030 or C267_RS0102035 or C267_RS0102020
   MetaNetX MNXR66733

10. L-alanyl-L-glutamate transport via ABC system (ALAGLUabc)
   L-alanyl-L-glutamate [extracellular] + ATP [cytoplasm] + H2O [cytoplasm] => ADP [cytoplasm] + L-alanyl-L-glutamate [cytoplasm] + H+ [cytoplasm] + phosphate [cytoplasm]
   Genes: C267_RS0102040 or C267_RS0102030 or C267_RS0102035 or C267_RS0102020
   MetaNetX MNXR27782

11. L-alanylglycine transport via ABC system (ALAGLYabc)
   L-alanylglycine [extracellular] + ATP [cytoplasm] + H2O [cytoplasm] => ADP [cytoplasm] + L-alanylglycine [cytoplasm] + H+ [cytoplasm] + phosphate [cytoplasm]
   Genes: C267_RS0102040 or C267_RS0102030 or C267_RS0102035 or C267_RS0102020
   MetaNetX MNXR66734

12. L-alanyl-L-histidine transport via ABC system (ALAHISabc)
   L-alanyl-L-histidine [extracellular] + ATP [cytoplasm] + H2O [cytoplasm] => ADP [cytoplasm] + L-alanyl-L-histidine [cytoplasm] + H+ [cytoplasm] + phosphate [cytoplasm]
   Genes: C267_RS0102040 or C267_RS0102030 or C267_RS0102035 or C267_RS0102020
   MetaNetX MNXR66735

13. L-alanyl-L-leucine transport via ABC system (ALALEUabc)
   L-alanyl-L-leucine [extracellular] + ATP [cytoplasm] + H2O [cytoplasm] => ADP [cytoplasm] + L-alanyl-L-leucine [cytoplasm] + H+ [cytoplasm] + phosphate [cytoplasm]
   Genes: C267_RS0102040 or C267_RS0102030 or C267_RS0102035 or C267_RS0102020
   MetaNetX MNXR66736

14. Transport of Alanine via Pat4 (ALAPAT4te)
   L-alanine [extracellular] <=> L-alanine [cytoplasm]
   Genes: 1229517.3.1314.peg or 1229517.3.1454.peg

15. L-alanyl-L-threonine transport via ABC system (ALATHRabc)
   L-alanyl-L-threonine [extracellular] + ATP [cytoplasm] + H2O [cytoplasm] => ADP [cytoplasm] + L-alanyl-L-threonine [cytoplasm] + H+ [cytoplasm] + phosphate [cytoplasm]
   Genes: C267_RS0102040 or C267_RS0102030 or C267_RS0102035 or C267_RS0102020
   MetaNetX MNXR79909

16. Allatoin transport in via proton symport (ALLTNt2r)
   Allantoin [extracellular] + H+ [extracellular] <=> Allantoin [cytoplasm] + H+ [cytoplasm]
   Genes: C267_RS0110390
   MetaNetX MNXR81660

17. arbutin transport via PEP:Pyr PTS (ARBTpts)
   Arbutin [extracellular] + Phosphoenolpyruvate [cytoplasm] => Arbutin 6-phosphate [cytoplasm] + Pyruvate [cytoplasm]
   Genes: unknown genes and C267_RS0101275
   MetaNetX MNXR27756

18. L-arabinose transport via ABC system (ARBabc), EC 3.6.3.17
   L-arabinose [extracellular] + ATP [cytoplasm] + H2O [cytoplasm] => ADP [cytoplasm] + L-arabinose [cytoplasm] + H+ [cytoplasm] + phosphate [cytoplasm]
   Genes: C267_RS0105490
   MetaNetX MNXR774

19. L arginine transport in via proton symport (ARGt2)
   L-arginine [extracellular] + H+ [extracellular] => L-arginine [cytoplasm] + H+ [cytoplasm]
   MetaNetX MNXR786

20. Y+Lat2 Utilized Transport (r1667)
   L-arginine [extracellular] + Ornithine [cytoplasm] <=> L-arginine [cytoplasm] + Ornithine [extracellular]
   Genes: 1229517.3.166.peg or 1229517.3.1860.peg or 1229517.3.276.peg
   MetaNetX MNXR30738

21. arsenobetaine transport in via ABC system (ARSENBabc)
   Arsenobetaine [extracellular] + ATP [cytoplasm] + H2O [cytoplasm] => ADP [cytoplasm] + Arsenobetaine [cytoplasm] + H+ [cytoplasm] + phosphate [cytoplasm]
   Genes: C267_RS0111025 and C267_RS0111020 and C267_RS0111020
   MetaNetX MNXR79898

22. Biotin transport via ABC system (BTNabc)
   ATP [cytoplasm] + Biotin [extracellular] + H2O [cytoplasm] => ADP [cytoplasm] + Biotin [cytoplasm] + H+ [cytoplasm] + phosphate [cytoplasm]
   Genes: 1229517.3.829_16.peg
   MetaNetX MNXR27598

23. Calcium transport via proton antiport, irreversible (CAt4i)
   calcium(2+) [extracellular] + H+ [cytoplasm] => calcium(2+) [cytoplasm] + H+ [extracellular]
   MetaNetX MNXR1036

24. Cob(1)alamin transport via ABC system (CBL1abc), EC 3.6.3.33
   ATP [cytoplasm] + Cob(I)alamin [extracellular] + H2O [cytoplasm] => ADP [cytoplasm] + Cob(I)alamin [cytoplasm] + H+ [cytoplasm] + phosphate [cytoplasm]
   Genes: C267_RS0110870 and unknown gene and C267_RS0110865 and C267_RS0110860
   MetaNetX MNXR81871

25. Cob(II)alamin transport via ABC system (CBL2abc)
   ATP [cytoplasm] + Cob(II)alamin [extracellular] + H2O [cytoplasm] => ADP [cytoplasm] + Cob(II)alamin [cytoplasm] + H+ [cytoplasm] + phosphate [cytoplasm]
   Genes: C267_RS0110860 and C267_RS0110865 and C267_RS0110870
   MetaNetX MNXR79901

26. cadmium transport out via ABC system (CD2abc1), EC 3.6.3.3, 3.6.3.46
   ATP [cytoplasm] + Cadmium [cytoplasm] + H2O [cytoplasm] => ADP [cytoplasm] + Cadmium [extracellular] + H+ [cytoplasm] + phosphate [cytoplasm]
   Genes: C267_RS0101210 or C267_RS0107905 or C267_RS0103080 or C267_RS0106350 or C267_RS0108015 or C267_RS0104270
   MetaNetX MNXR19981

27. cellobiose transport via PEPPyr PTS (CELBpts)
   cellobiose [extracellular] + Phosphoenolpyruvate [cytoplasm] => 6-Phospho-beta-D-glucosyl-(1,4)-D-glucose [cytoplasm] + Pyruvate [cytoplasm]
   Genes: ((C267_RS11555 or C267_RS0106595 or C267_RS0105525) and (C267_RS0104795 or C267_RS0102650 or C267_RS0105855 or C267_RS0105545 or C267_RS0101025 or C267_RS0104255 or C267_RS0106600 or C267_RS0105030)) or C267_RS0105530 or C267_RS0104785 or C267_RS0105550 or C267_RS0106590
   MetaNetX MNXR66727

28. L-cysteinylglycine transport via ABC system (CGLYabc)
   ATP [cytoplasm] + L-cysteinylglycine [extracellular] + H2O [cytoplasm] => ADP [cytoplasm] + L-cysteinylglycine [cytoplasm] + H+ [cytoplasm] + phosphate [cytoplasm]
   Genes: C267_RS0102040 or C267_RS0102030 or C267_RS0102035 or C267_RS0102020
   MetaNetX MNXR1130

29. CO2 Transporter via Diffusion (CO2t)
   CO2 [extracellular] <=> CO2 [cytoplasm]
   MetaNetX MNXR96810

30. cobalt transport in/out via permease (no H+) (COBALTt5)
   Co2+ [cytoplasm] <=> Co2+ [extracellular]
   Genes: C267_RS0100520
   MetaNetX MNXR82021

31. Crotono-betaine ABC transport (CTBTabc)
   ATP [cytoplasm] + crotonobetaine [extracellular] + H2O [cytoplasm] => ADP [cytoplasm] + crotonobetaine [cytoplasm] + H+ [cytoplasm] + phosphate [cytoplasm]
   Genes: C267_RS0111020 and C267_RS0111025 and C267_RS0111020
   MetaNetX MNXR1315

32. L-cysteine transport via ABC system (CYSabc), EC 3.6.3.21
   ATP [cytoplasm] + L-cysteine [extracellular] + H2O [cytoplasm] => ADP [cytoplasm] + L-cysteine [cytoplasm] + H+ [cytoplasm] + phosphate [cytoplasm]
   Genes: 1229517.3.1116_19.peg or 1229517.3.1484_20.peg or 1229517.3.1485_19.peg or 1229517.3.987_19.peg
   MetaNetX MNXR1366

33. D-Alanine Transport via Proton Symport (DALAt2r)
   D-alanine [extracellular] + H+ [extracellular] <=> D-alanine [cytoplasm] + H+ [cytoplasm]
   Genes: C267_RS0107410 or (unknown gene and C267_RS0107410)
   MetaNetX MNXR97135

34. M-diaminopimelic acid ABC transport (DAPabc)
   meso-2,6-Diaminoheptanedioate [extracellular] + ATP [cytoplasm] + H2O [cytoplasm] => meso-2,6-Diaminoheptanedioate [cytoplasm] + ADP [cytoplasm] + H+ [cytoplasm] + phosphate [cytoplasm]
   MetaNetX MNXR1433

35. Dextrin uptake via ABC transporter (DEXTRINabc)
   ATP [cytoplasm] + Dextrin [extracellular] + H2O [cytoplasm] => ADP [cytoplasm] + Dextrin [cytoplasm] + H+ [cytoplasm] + phosphate [cytoplasm]

36. Gemcitabine (2,2-difluorodeoxycytidine) Purine nucleoside ABC transporter (DFDCYTDabc)
   ATP [cytoplasm] + Gemcitabine [extracellular] + H2O [cytoplasm] => ADP [cytoplasm] + Gemcitabine [cytoplasm] + H+ [cytoplasm] + phosphate [cytoplasm]

37. 2,2-Difluorodeoxyuridine export (DFDURIte)
   2,2-Difluorodeoxyuridine [cytoplasm] => 2,2-Difluorodeoxyuridine [extracellular]

38. Deoxyribose transport via ABC system (DRIBabc)
   ATP [cytoplasm] + 2-deoxy-D-ribose [extracellular] + H2O [cytoplasm] => ADP [cytoplasm] + 2-deoxy-D-ribose [cytoplasm] + H+ [cytoplasm] + phosphate [cytoplasm]
   Genes: unknown genes and C267_RS0105120 and unknown gene
   MetaNetX MNXR53371

39. d_Serine transport via proton symport (DSERt2r)
   H+ [extracellular] + D-serine [extracellular] <=> H+ [cytoplasm] + D-serine [cytoplasm]
   Genes: C267_RS0107410
   MetaNetX MNXR1803

40. ethanol reversible transport via proton symport (ETOHt2r)
   Ethanol [extracellular] + H+ [extracellular] <=> Ethanol [cytoplasm] + H+ [cytoplasm]

41. iron (II) transport via ABC system (FE2abc)
   ATP [cytoplasm] + Fe2+ [extracellular] + H2O [cytoplasm] => ADP [cytoplasm] + Fe2+ [cytoplasm] + H+ [cytoplasm] + phosphate [cytoplasm]
   Genes: WP_017368713.1 or C267_RS0101445
   MetaNetX MNXR2211

42. iron (III) transport via ABC system (FE3abc), EC 3.6.3.30
   ATP [cytoplasm] + Fe3+ [extracellular] + H2O [cytoplasm] => ADP [cytoplasm] + Fe3+ [cytoplasm] + H+ [cytoplasm] + phosphate [cytoplasm]
   MetaNetX MNXR2227

43. Ferrichrome transport via ABC module (FECRMabc)
   ATP [cytoplasm] + Ferrichrome [extracellular] + H2O [cytoplasm] => ADP [cytoplasm] + Ferrichrome [cytoplasm] + H+ [cytoplasm] + phosphate [cytoplasm]
   Genes: C267_RS0102860 and unknown genes
   MetaNetX MNXR2233

44. formate transport via diffusion (FORt)
   Formate [extracellular] <=> Formate [cytoplasm]

45. D-fructose transport via PEP:Pyr PTS (FRUpts)
   D-Fructose [extracellular] + Phosphoenolpyruvate [cytoplasm] => D-Fructose 1-phosphate [cytoplasm] + Pyruvate [cytoplasm]
   Genes: unknown gene and (C267_RS0102430 or C267_RS0106385) and (C267_RS0102430 or C267_RS0106390) and (C267_RS0106385 or C267_RS0102430) and C267_RS0101275
   MetaNetX MNXR82881

46. Galactitol transport via PEP:Pyr PTS (GALTpts)
   galactitol [extracellular] + Phosphoenolpyruvate [cytoplasm] => Galactitol 1-phosphate [cytoplasm] + Pyruvate [cytoplasm]
   Genes: C267_RS0101275 and unknown genes
   MetaNetX MNXR2532

47. D-galactose transport via ABC system (GALabc), EC 3.6.3.17
   ATP [cytoplasm] + D-Galactose [extracellular] + H2O [cytoplasm] => ADP [cytoplasm] + D-Galactose [cytoplasm] + H+ [cytoplasm] + phosphate [cytoplasm]
   MetaNetX MNXR50923

48. D-glucosamine transport via PEP:Pyr PTS (GAMpts)
   D-Glucosamine [extracellular] + Phosphoenolpyruvate [cytoplasm] => D-Glucosamine 6-phosphate [cytoplasm] + Pyruvate [cytoplasm]
   Genes: C267_RS0101275 and unknown gene
   MetaNetX MNXR2545

49. gbbtn[c] ABC transport (GBBTNabc)
   ATP [cytoplasm] + gamma-butyrobetaine [extracellular] + H2O [cytoplasm] => ADP [cytoplasm] + gamma-butyrobetaine [cytoplasm] + H+ [cytoplasm] + phosphate [cytoplasm]
   Genes: C267_RS0111020 and C267_RS0111020 and C267_RS0111025
   MetaNetX MNXR93926

50. D-gluconate transport via proton symport, reversible (GLCNt2r)
   D-gluconate [extracellular] + H+ [extracellular] <=> D-gluconate [cytoplasm] + H+ [cytoplasm]
   Genes: C267_RS0104190
   MetaNetX MNXR2667

51. D-glucose transport via ABC system (GLCabc), EC 3.6.3.17
   ATP [cytoplasm] + D-glucose [extracellular] + H2O [cytoplasm] => ADP [cytoplasm] + D-glucose [cytoplasm] + H+ [cytoplasm] + phosphate [cytoplasm]
   Genes: C267_RS0105490
   MetaNetX MNXR93922

52. D-glucose transport via PEP:Pyr PTS (GLCpts)
   D-glucose [extracellular] + Phosphoenolpyruvate [cytoplasm] => D-Glucose 6-phosphate [cytoplasm] + Pyruvate [cytoplasm]
   Genes: (unknown gene and C267_RS0101275 and unknown genes or (C267_RS11285 and C267_RS11285)
   MetaNetX MNXR93928

53. Glycyl-L-asparagine transport via ABC system (GLYASNabc)
   ATP [cytoplasm] + Glycyl-L-asparagine [extracellular] + H2O [cytoplasm] => ADP [cytoplasm] + Glycyl-L-asparagine [cytoplasm] + H+ [cytoplasm] + phosphate [cytoplasm]
   Genes: C267_RS0102040 or C267_RS0102030 or C267_RS0102035 or C267_RS0102020
   MetaNetX MNXR66738

54. Glycyl-L-aspartate transport via ABC system (GLYASPabc)
   ATP [cytoplasm] + Glycyl-L-aspartate [extracellular] + H2O [cytoplasm] => ADP [cytoplasm] + Glycyl-L-aspartate [cytoplasm] + H+ [cytoplasm] + phosphate [cytoplasm]
   Genes: C267_RS0102040 or C267_RS0102030 or C267_RS0102035 or C267_RS0102020
   MetaNetX MNXR66732

55. Glycine betaine transport via ABC system (GLYBabc)
   ATP [cytoplasm] + glycine betaine [extracellular] + H2O [cytoplasm] => ADP [cytoplasm] + glycine betaine [cytoplasm] + H+ [cytoplasm] + phosphate [cytoplasm]
   Genes: (C267_RS0111020 and C267_RS0111020 and C267_RS0111025) or C267_RS0107105 or C267_RS0107110 or C267_RS0111025
   MetaNetX MNXR2744

56. Gly-Cys ABC transporter (GLYCYSabc)
   ATP [cytoplasm] + Gly-Cys [extracellular] + H2O [cytoplasm] => ADP [cytoplasm] + Gly-Cys [cytoplasm] + H+ [cytoplasm] + phosphate [cytoplasm]
   Genes: C267_RS0102040 or C267_RS0102030 or C267_RS0102035 or C267_RS0102020
   MetaNetX MNXR29608

57. Glycerol Transport via Channel (GLYCt)
   Glycerol [cytoplasm] <=> Glycerol [extracellular]
   Genes: C267_RS0102660 or C267_RS0106380
   MetaNetX MNXR100343

58. Glycyl-L-glutamine transport via ABC system (GLYGLNabc)
   ATP [cytoplasm] + Glycyl-L-glutamine [extracellular] + H2O [cytoplasm] => ADP [cytoplasm] + Glycyl-L-glutamine [cytoplasm] + H+ [cytoplasm] + phosphate [cytoplasm]
   Genes: C267_RS0102040 or C267_RS0102030 or C267_RS0102035 or C267_RS0102020
   MetaNetX MNXR66739

59. Glycyl-L-glutamate transport via ABC system (GLYGLUabc)
   ATP [cytoplasm] + Glycyl-L-glutamate [extracellular] + H2O [cytoplasm] => ADP [cytoplasm] + Glycyl-L-glutamate [cytoplasm] + H+ [cytoplasm] + phosphate [cytoplasm]
   Genes: C267_RS0102040 or C267_RS0102030 or C267_RS0102035 or C267_RS0102020
   MetaNetX MNXR66729

60. Transport of Glycylleucine by the Apical Pept1 Amino Acid Transporters (GLYLEUPEPT1tc)
   Glycylleucine [extracellular] + H+ [extracellular] => Glycylleucine [cytoplasm] + H+ [cytoplasm]
   Genes: C267_RS0102040 or C267_RS0102030 or C267_RS0102035 or C267_RS0102020
   MetaNetX MNXR100350

61. Glycyl-L-methionine transport via ABC system (GLYMETabc)
   ATP [cytoplasm] + Glycyl-L-methionine [extracellular] + H2O [cytoplasm] => ADP [cytoplasm] + Glycyl-L-methionine [cytoplasm] + H+ [cytoplasm] + phosphate [cytoplasm]
   Genes: C267_RS0102040 or C267_RS0102030 or C267_RS0102035 or C267_RS0102020
   MetaNetX MNXR66730

62. Glycyl-L-phenylalanine transport via ABC system (GLYPHEabc)
   ATP [cytoplasm] + Glycylphenylalanine [extracellular] + H2O [cytoplasm] => ADP [cytoplasm] + Glycylphenylalanine [cytoplasm] + H+ [cytoplasm] + phosphate [cytoplasm]
   Genes: C267_RS0102040 or C267_RS0102030 or C267_RS0102035 or C267_RS0102020
   MetaNetX MNXR29610

63. Glycyl-L-proline transport via ABC system (GLYPROabc)
   ATP [cytoplasm] + Glycylproline [extracellular] + H2O [cytoplasm] => ADP [cytoplasm] + Glycylproline [cytoplasm] + H+ [cytoplasm] + phosphate [cytoplasm]
   Genes: C267_RS0102040 or C267_RS0102030 or C267_RS0102035 or C267_RS0102020
   MetaNetX MNXR27780

64. Glycyl-L-tyrosine transport via ABC system (GLYTYRabc)
   ATP [cytoplasm] + Glycyl-L-tyrosine [extracellular] + H2O [cytoplasm] => ADP [cytoplasm] + Glycyl-L-tyrosine [cytoplasm] + H+ [cytoplasm] + phosphate [cytoplasm]
   Genes: C267_RS0102040 or C267_RS0102030 or C267_RS0102035 or C267_RS0102020
   MetaNetX MNXR29611

65. Glycine Reversible Transport via Proton Symport (GLYt2r)
   Glycine [extracellular] + H+ [extracellular] <=> Glycine [cytoplasm] + H+ [cytoplasm]
   Genes: 1229517.3.1314_7.peg or 1229517.3.1454_7.peg
   MetaNetX MNXR100368

66. H2O Transport via Diffusion (H2Ot)
   H2O [extracellular] <=> H2O [cytoplasm]
   MetaNetX MNXR98641

67. Bicarbonate ABC transporter (HCO3abc)
   ATP [cytoplasm] + H2O [cytoplasm] + Bicarbonate [extracellular] => ADP [cytoplasm] + H+ [cytoplasm] + Bicarbonate [cytoplasm] + phosphate [cytoplasm]

68. Heme transport via ABC system (HEMEti), EC 3.6.3.41
   ATP [cytoplasm] + H2O [cytoplasm] + Protoheme [extracellular] => ADP [cytoplasm] + H+ [cytoplasm] + Protoheme [cytoplasm] + phosphate [cytoplasm]
   MetaNetX MNXR76153

69. Mercury (Hg+2) ABC transporter (HG2abc)
   ATP [cytoplasm] + H2O [cytoplasm] + Hg2+ [cytoplasm] => ADP [cytoplasm] + H+ [cytoplasm] + Hg2+ [extracellular] + phosphate [cytoplasm]
   Genes: C267_RS0101210 or C267_RS0107905 or C267_RS0103080 or C267_RS0106350 or C267_RS0108015 or C267_RS0104270
   MetaNetX MNXR2956

70. Transport of L-Histidine by Y+ Transporter (HISCAT1)
   L-histidine [cytoplasm] <=> L-histidine [extracellular]
   Genes: 1229517.3.1159_16.peg

71. Hypoxanthine Transport (HYXNt)
   Hypoxanthine [extracellular] <=> Hypoxanthine [cytoplasm]
   Genes: C267_RS0102615
   MetaNetX MNXR100749

72. L-isoleucine reversible transport via proton symport (ILEt2r)
   H+ [extracellular] + L-isoleucine [extracellular] <=> H+ [cytoplasm] + L-isoleucine [cytoplasm]
   MetaNetX MNXR3095

73. lactose transport via ABC system (import) (LCTSabc)
   ATP [cytoplasm] + H2O [cytoplasm] + Lactose [extracellular] => ADP [cytoplasm] + H+ [cytoplasm] + Lactose [cytoplasm] + phosphate [cytoplasm]
   MetaNetX MNXR3207

74. L-leucine reversible transport via proton symport (LEUt2r)
   H+ [extracellular] + L-leucine [extracellular] <=> H+ [cytoplasm] + L-leucine [cytoplasm]
   MetaNetX MNXR3223

75. L-Lactate Reversible Transport via Proton Symport (L_LACt2r)
   H+ [extracellular] + L-lactate [extracellular] <=> H+ [cytoplasm] + L-lactate [cytoplasm]
   MetaNetX MNXR101277

76. maltohexaose transport via ABC system (MALTHXabc)
   ATP [cytoplasm] + H2O [cytoplasm] + Maltohexaose [extracellular] => ADP [cytoplasm] + H+ [cytoplasm] + Maltohexaose [cytoplasm] + phosphate [cytoplasm]
   Genes: C267_RS0102795 or C267_RS0102790 or C267_RS0102800
   MetaNetX MNXR55687

77. Maltotriose transport via ABC system (MALTTRabc), EC 3.6.3
   ATP [cytoplasm] + H2O [cytoplasm] + maltotriose [extracellular] => ADP [cytoplasm] + H+ [cytoplasm] + maltotriose [cytoplasm] + phosphate [cytoplasm]
   Genes: C267_RS0102790 and unknown gene and C267_RS0102795 and C267_RS0102800
   MetaNetX MNXR55689

78. maltose transport via ABC system (MALTabc), EC 3.6.3.19
   ATP [cytoplasm] + H2O [cytoplasm] + Maltose [extracellular] => ADP [cytoplasm] + H+ [cytoplasm] + Maltose [cytoplasm] + phosphate [cytoplasm]
   Genes: C267_RS0105490 or (C267_RS0102800 and C267_RS0102795 and C267_RS0102790)
   MetaNetX MNXR3403

79. maltose transport via PEP:Pyr PTS (MALTpts)
   Maltose [extracellular] + Phosphoenolpyruvate [cytoplasm] => Maltose 6-phosphate [cytoplasm] + Pyruvate [cytoplasm]
   Genes: C267_RS11285 and C267_RS11285 and C267_RS0101275 and unknown gene
   MetaNetX MNXR3404

80. mannose transport via ABC transporter (MANabc)
   ATP [cytoplasm] + H2O [cytoplasm] + D-Mannose [extracellular] => ADP [cytoplasm] + H+ [cytoplasm] + D-Mannose [cytoplasm] + phosphate [cytoplasm]

81. D-mannose transport via PEP:Pyr PTS (MANpts)
   D-Mannose [extracellular] + Phosphoenolpyruvate [cytoplasm] => D-Mannose 6-phosphate [cytoplasm] + Pyruvate [cytoplasm]
   Genes: C267_RS0102735 or ((C267_RS0106820 or C267_RS0102745 or C267_RS0110640) and (C267_RS0100620 or C267_RS0102740) and C267_RS0101275 and (C267_RS0106820 or C267_RS0102745) and unknown gene)
   MetaNetX MNXR3429

82. L-methionyl-L-alanine transport via ABC system (METALAabc)
   ATP [cytoplasm] + H2O [cytoplasm] + L-methionyl-L-alanine [extracellular] => ADP [cytoplasm] + H+ [cytoplasm] + L-methionyl-L-alanine [cytoplasm] + phosphate [cytoplasm]
   Genes: C267_RS0102040 or C267_RS0102030 or C267_RS0102035 or C267_RS0102020
   MetaNetX MNXR79907

83. D-methionine transport via ABC system (METDabc)
   ATP [cytoplasm] + H2O [cytoplasm] + D-Methionine [extracellular] => ADP [cytoplasm] + H+ [cytoplasm] + D-Methionine [cytoplasm] + phosphate [cytoplasm]
   Genes: C267_RS0101955 and C267_RS0101945 and unknown gene
   MetaNetX MNXR3489

84. L-methionine S-oxide transport via ABC system (METSOX1abc)
   ATP [cytoplasm] + H2O [cytoplasm] + L-Methionine Sulfoxide [extracellular] => ADP [cytoplasm] + H+ [cytoplasm] + L-Methionine Sulfoxide [cytoplasm] + phosphate [cytoplasm]
   Genes: C267_RS0101945 and C267_RS0101955 and unknown gene
   MetaNetX MNXR3496

85. L-methionine R-oxide transport via ABC system (METSOX2abc)
   ATP [cytoplasm] + H2O [cytoplasm] + L-methionine-R-sulfoxide [extracellular] => ADP [cytoplasm] + H+ [cytoplasm] + L-methionine-R-sulfoxide [cytoplasm] + phosphate [cytoplasm]
   Genes: unknown gene and C267_RS0101955 and C267_RS0101945
   MetaNetX MNXR27805

86. L-methionine transport via ABC system (METabc)
   ATP [cytoplasm] + H2O [cytoplasm] + L-methionine [extracellular] => ADP [cytoplasm] + H+ [cytoplasm] + L-methionine [cytoplasm] + phosphate [cytoplasm]
   Genes: 1229517.3.387_25.peg or 1229517.3.388_23.peg or 1229517.3.389_24.peg
   MetaNetX MNXR3503

87. mannitol transport via PEP:Pyr PTS (MNLpts)
   D-Mannitol [extracellular] + Phosphoenolpyruvate [cytoplasm] => D-Mannitol 1-phosphate [cytoplasm] + Pyruvate [cytoplasm]
   Genes: C267_RS0101275 and C267_RS0110080 and C267_RS0110070 and C267_RS0110080 and unknown gene
   MetaNetX MNXR38088

88. manganese transport via ABC system (MNabc), EC 3.6.3.35
   ATP [cytoplasm] + H2O [cytoplasm] + Mn2+ [extracellular] => ADP [cytoplasm] + H+ [cytoplasm] + Mn2+ [cytoplasm] + phosphate [cytoplasm]
   Genes: C267_RS0100370 and C267_RS0100375 and unknown gene and C267_RS0100380
   MetaNetX MNXR19986

89. manganese transport in via proton symport (MNt2)
   H+ [extracellular] + Mn2+ [extracellular] => H+ [cytoplasm] + Mn2+ [cytoplasm]
   Genes: C267_RS0105015
   MetaNetX MNXR69476

90. Nicotinic acid transport in via ABC transporter (NACabc)
   ATP [cytoplasm] + H2O [cytoplasm] + Nicotinate [extracellular] => ADP [cytoplasm] + H+ [cytoplasm] + Nicotinate [cytoplasm] + phosphate [cytoplasm]
   Genes: 1229517.3.1494.peg

91. Sodium Proton Antiporter (H:Na Is 1:1) (NAt3_1)
   H+ [extracellular] + Sodium [cytoplasm] <=> H+ [cytoplasm] + Sodium [extracellular]
   Genes: C267_RS0105725 or C267_RS0103945 or C267_RS0105000 or (WP_017369181.1 and (C267_RS0105725 or C267_RS0103945 or C267_RS0105000))
   MetaNetX MNXR101803

92. Transport of Ammonium ion (NH4tb), EC 3.2.1.18
   Ammonium [extracellular] <=> Ammonium [cytoplasm]
   MetaNetX MNXR82602

93. NMN permease (NMNP)
   NMN [extracellular] => NMN [cytoplasm]
   Genes: 1229517.3.639_8.peg
   MetaNetX MNXR3830

94. O2 transport in via diffusion (O2t5i)
   O2 [extracellular] => O2 [cytoplasm]

95. Lead (Pb+2) ABC transporter (PBt)
   ATP [cytoplasm] + H2O [cytoplasm] + Lead [cytoplasm] => ADP [cytoplasm] + H+ [cytoplasm] + Lead [extracellular] + phosphate [cytoplasm]
   Genes: C267_RS0107905 or C267_RS0106350 or C267_RS0103080 or C267_RS0101210 or C267_RS0108015 or C267_RS0104270
   MetaNetX MNXR94339

96. L-phenylalanine reversible transport via proton symport (PHEt2r)
   H+ [extracellular] + L-phenylalanine [extracellular] <=> H+ [cytoplasm] + L-phenylalanine [cytoplasm]
   MetaNetX MNXR29122

97. phosphate transport via ABC system (PIabc), EC 3.6.3.27
   ATP [cytoplasm] + H2O [cytoplasm] + phosphate [extracellular] => ADP [cytoplasm] + H+ [cytoplasm] + 2 phosphate [cytoplasm]
   Genes: C267_RS0102695 and C267_RS0102700 and (C267_RS0102690 or C267_RS0102685) and (C267_RS0102710 or C267_RS0102705)
   MetaNetX MNXR4293

98. PIt7ir
   3 Sodium [extracellular] + phosphate [extracellular] => 3 Sodium [cytoplasm] + phosphate [cytoplasm]
   Genes: C267_RS0101760

99. Pantothenate transport via ECF transporter (PNTOabc)
   ATP [cytoplasm] + H2O [cytoplasm] + (R)-Pantothenate [extracellular] => ADP [cytoplasm] + H+ [cytoplasm] + phosphate [cytoplasm] + (R)-Pantothenate [cytoplasm]
   Genes: 1229517.3.2001.peg

100. L-proline transport via ABC system (PROabc)
   ATP [cytoplasm] + H2O [cytoplasm] + L-proline [extracellular] => ADP [cytoplasm] + H+ [cytoplasm] + phosphate [cytoplasm] + L-proline [cytoplasm]
   Genes: C267_RS0107105 or C267_RS0107110
   MetaNetX MNXR4453

101. Putrescine-ABC transport (PTRCabc), EC 3.6.3.31
   ATP [cytoplasm] + H2O [cytoplasm] + Putrescine [extracellular] => ADP [cytoplasm] + H+ [cytoplasm] + phosphate [cytoplasm] + Putrescine [cytoplasm]
   Genes: unknown gene and C267_RS0110005 and C267_RS0110000 and unknown gene and C267_RS0110015 and C267_RS0110010 and unknown gene
   MetaNetX MNXR29076

102. Pyridoxine transport via ECF transporter (PYDXNabc)
   ATP [cytoplasm] + H2O [cytoplasm] + Pyridoxine [extracellular] => ADP [cytoplasm] + H+ [cytoplasm] + phosphate [cytoplasm] + Pyridoxine [cytoplasm]
   Genes: 1229517.3.1082_18.peg

103. Ubiquinone-8 uptake via ABC transporter (Q8abc)
   ATP [cytoplasm] + H2O [cytoplasm] + Ubiquinone-8 [extracellular] => ADP [cytoplasm] + H+ [cytoplasm] + phosphate [cytoplasm] + Ubiquinone-8 [cytoplasm]

104. riboflavin transport in via proton symport reversible (RIBFLVt2r)
   H+ [extracellular] + Riboflavin [extracellular] <=> H+ [cytoplasm] + Riboflavin [cytoplasm]
   Genes: C267_RS0104885
   MetaNetX MNXR4624

105. Riboflavin Transport (ATP Dependent) (RIBFLVt3)
   ATP [cytoplasm] + H2O [cytoplasm] + Riboflavin [extracellular] => ADP [cytoplasm] + H+ [cytoplasm] + phosphate [cytoplasm] + Riboflavin [cytoplasm]
   Genes: 1229517.3.974.peg
   MetaNetX MNXR104031

106. salicin transport via PEP:Pyr PTS (SALCpts)
   Phosphoenolpyruvate [cytoplasm] + Salicin [extracellular] => Pyruvate [cytoplasm] + Salicin 6-phosphate [cytoplasm]
   Genes: unknown genes and C267_RS0101275
   MetaNetX MNXR55898

107. D sorbitol transport via PEPPyr PTS (SBTpts)
   Phosphoenolpyruvate [cytoplasm] + D-glucitol [extracellular] => Pyruvate [cytoplasm] + D-Sorbitol 6-phosphate [cytoplasm]
   Genes: unknown genes and C267_RS0101275 and unknown gene
   MetaNetX MNXR4785

108. L-serine reversible transport via proton symport (SERt2r)
   H+ [extracellular] + L-serine [extracellular] <=> H+ [cytoplasm] + L-serine [cytoplasm]
   Genes: C267_RS0107410
   MetaNetX MNXR104352

109. Siroheme transport via ABC system (SHEMEabc)
   ATP [cytoplasm] + H2O [cytoplasm] + Siroheme [extracellular] => ADP [cytoplasm] + H+ [cytoplasm] + phosphate [cytoplasm] + Siroheme [cytoplasm]

110. sulfate transport in via proton symport (SO4t2)
   H+ [extracellular] + sulfate [extracellular] <=> H+ [cytoplasm] + sulfate [cytoplasm]
   Genes: C267_RS0108685
   MetaNetX MNXR4870

111. spermidine transport via ABC system (SPMDabc), EC 3.6.3.31
   ATP [cytoplasm] + H2O [cytoplasm] + Spermidine [extracellular] => ADP [cytoplasm] + H+ [cytoplasm] + phosphate [cytoplasm] + Spermidine [cytoplasm]
   Genes: unknown gene and C267_RS0110005 and C267_RS0110000 and C267_RS0110010 and C267_RS0110015 and unknown genes
   MetaNetX MNXR29075

112. succinate transport via proton symport (SUCCt2r)
   H+ [extracellular] + Succinate [extracellular] <=> H+ [cytoplasm] + Succinate [cytoplasm]
   MetaNetX MNXR4949

113. sucrose transport via PEP:Pyr PTS (SUCpts), EC 2.7.1.69
   Phosphoenolpyruvate [cytoplasm] + Sucrose [extracellular] => Pyruvate [cytoplasm] + Sucrose 6-phosphate [cytoplasm]
   Genes: C267_RS11275 and C267_RS0101275 and unknown gene and C267_RS11275
   MetaNetX MNXR4963

114. thiamine transport via ABC system (THMabc)
   ATP [cytoplasm] + H2O [cytoplasm] + Thiamin [extracellular] => ADP [cytoplasm] + H+ [cytoplasm] + phosphate [cytoplasm] + Thiamin [cytoplasm]
   Genes: 1229517.3.1318.peg
   MetaNetX MNXR5051

115. L-threonine reversible transport via proton symport (THRt2r)
   H+ [extracellular] + L-threonine [extracellular] <=> H+ [cytoplasm] + L-threonine [cytoplasm]
   MetaNetX MNXR5067

116. trehalose transport via PEP:Pyr PTS (TREpts), EC 2.7.1.69
   Phosphoenolpyruvate [cytoplasm] + Trehalose [extracellular] => Pyruvate [cytoplasm] + alpha,alpha-Trehalose 6-phosphate [cytoplasm]
   Genes: unknown gene and C267_RS0101275 and C267_RS0109640 and C267_RS0109640
   MetaNetX MNXR5126

117. L-tryptophan reversible transport via proton symport (TRPt2r)
   H+ [extracellular] + L-tryptophan [extracellular] <=> H+ [cytoplasm] + L-tryptophan [cytoplasm]
   MetaNetX MNXR5145

118. L-tyrosine reversible transport via proton symport (TYRt2r)
   H+ [extracellular] + L-tyrosine [extracellular] <=> H+ [cytoplasm] + L-tyrosine [cytoplasm]
   MetaNetX MNXR5180

119. uracil transport in via proton symport (URAt2)
   H+ [extracellular] + uracil [extracellular] => H+ [cytoplasm] + uracil [cytoplasm]
   Genes: C267_RS0104175

120. L-valine reversible transport via proton symport (VALt2r)
   H+ [extracellular] + L-valine [extracellular] <=> H+ [cytoplasm] + L-valine [cytoplasm]
   MetaNetX MNXR5323

121. xanthine transport in via proton symport (XANt2)
   H+ [extracellular] + Xanthine [extracellular] => H+ [cytoplasm] + Xanthine [cytoplasm]
   Genes: 1229517.3.1599.peg

122. zinc transport via ABC system (ZNabc), EC 3.6.3.5
   ATP [cytoplasm] + H2O [cytoplasm] + Zinc [extracellular] => ADP [cytoplasm] + H+ [cytoplasm] + phosphate [cytoplasm] + Zinc [cytoplasm]
   Genes: C267_RS0101830 and C267_RS0101645 and C267_RS0101825
   MetaNetX MNXR5385

123. Major Facilitator(MFS) TCDB:2.A.1.14.6 (r2137)
   Chloride [extracellular] <=> Chloride [cytoplasm]
   Genes: C267_RS0107175
   MetaNetX MNXR1218

124. 7-Aminoclonazepam transport, reversible, hypothetical reaction (t7ACZP)
   7-Aminoclonazepam [extracellular] <=> 7-Aminoclonazepam [cytoplasm]

125. 7-Amino Nitrozepam transport, reversible, hypothetical reaction (tANZP)
   7-Amino Nitrozepam [extracellular] <=> 7-Amino Nitrozepam [cytoplasm]

126. Chloramphenicol transport, reversible, hypothetical reaction (tCAP)
   Chloramphenicol [extracellular] <=> Chloramphenicol [cytoplasm]

127. Clonazepam transport, reversible, hypothetical reaction (tCZP)
   Clonazepam [extracellular] <=> Clonazepam [cytoplasm]

128. Nitrosochloramphenicol transport, reversible, hypothetical reaction (tNCAP)
   Nitrosochloramphenicol [extracellular] <=> Nitrosochloramphenicol [cytoplasm]

129. Nitrazepam transport, reversible, hypothetical reaction (tNZP)
   Nitrazepam, Benzalin, Neozepam [extracellular] <=> Nitrazepam, Benzalin, Neozepam [cytoplasm]

130. Copper transport via ABC system (Cuabc), EC 3.6.3.4
   ATP [cytoplasm] + Cu2+ [extracellular] + H2O [cytoplasm] => ADP [cytoplasm] + Cu2+ [cytoplasm] + H+ [cytoplasm] + phosphate [cytoplasm]
   Genes: C267_RS0107905 or C267_RS0103080 or WP_017369834.1 or C267_RS0106350 or C267_RS0101210 or C267_RS0108015 or C267_RS0104270
   MetaNetX MNXR19990

131. Copper export via ATPase (Cut1), EC 3.6.3, 3.6.3.4
   ATP [cytoplasm] + Cu2+ [cytoplasm] + H2O [cytoplasm] => ADP [cytoplasm] + Cu2+ [extracellular] + H+ [cytoplasm] + phosphate [cytoplasm]
   Genes: C267_RS0107905 or C267_RS0106350 or WP_017369834.1 or C267_RS0103080 or C267_RS0101210 or C267_RS0108015 or C267_RS0104270
   MetaNetX MNXR19990

132. Folate Transport by ABCa11 (FOLABCCte)
   ATP [cytoplasm] + Folate [cytoplasm] + H2O [cytoplasm] => ADP [cytoplasm] + Folate [extracellular] + H+ [cytoplasm] + phosphate [cytoplasm]
   Genes: 1229517.3.1330_25.peg or 1229517.3.1382_26.peg or 1229517.3.1383_27.peg or 1229517.3.1384_27.peg

133. Folate Transport via Proton Symport (FOLt)
   Folate [extracellular] + H+ [extracellular] <=> Folate [cytoplasm] + H+ [cytoplasm]
   MetaNetX MNXR99612

134. potassium transport via uniport reversible (facilitated diffusion) (Kt1r)
   potassium [extracellular] <=> potassium [cytoplasm]
   MetaNetX MNXR3189

135. potassium proton antiporter irreversible (Kt3)
   H+ [extracellular] + potassium [cytoplasm] => H+ [cytoplasm] + potassium [extracellular]
   Genes: C267_RS0104525 or C267_RS0100050 or C267_RS0104520

136. magnesium transport via ABC system (MG2abc), EC 3.6.3.2
   ATP [cytoplasm] + H2O [cytoplasm] + magnesium [extracellular] => ADP [cytoplasm] + H+ [cytoplasm] + magnesium [cytoplasm] + phosphate [cytoplasm]
   MetaNetX MNXR3513

137. magnesium transport in/out via permease (no H+) (MGt5)
   magnesium [cytoplasm] <=> magnesium [extracellular]
   Genes: WP_017370113.1 or C267_RS0100520
   MetaNetX MNXR3516

138. D-ribose transport out via ABC system (RIBABCte)
   ATP [cytoplasm] + H2O [cytoplasm] + D-ribose [cytoplasm] => ADP [cytoplasm] + H+ [cytoplasm] + phosphate [cytoplasm] + D-ribose [extracellular]
   Genes: unknown gene and C267_RS0105120 and unknown genes
   MetaNetX MNXR69860

139. D-ribose transport via ABC system (RIBabc), EC 3.6.3.17
   ATP [cytoplasm] + H2O [cytoplasm] + D-ribose [extracellular] => ADP [cytoplasm] + H+ [cytoplasm] + phosphate [cytoplasm] + D-ribose [cytoplasm]
   Genes: unknown genes and C267_RS0105120 and unknown gene) or C267_RS0105125
   MetaNetX MNXR69860

Genes: C267_RS0101275, C267_RS0107910, 1229517.3.2103_54.peg, 1229517.3.2104_56.peg, 1229517.3.2105_55.peg, C267_RS0102040, C267_RS0102030, C267_RS0102035, C267_RS0102020, 1229517.3.1314.peg, 1229517.3.1454.peg, C267_RS0110390, C267_RS0105490, C267_RS0111025, C267_RS0111020, 1229517.3.829_16.peg, C267_RS0110870, C267_RS0110865, C267_RS0110860, C267_RS0101210, C267_RS0107905, C267_RS0103080, C267_RS0106350, C267_RS0108015, C267_RS0104270, C267_RS11555, C267_RS0106595, C267_RS0105525, C267_RS0104795, C267_RS0102650, C267_RS0105855, C267_RS0105545, C267_RS0101025, C267_RS0104255, C267_RS0106600, C267_RS0105030, C267_RS0105530, C267_RS0104785, C267_RS0105550, C267_RS0106590, C267_RS0100520, 1229517.3.1116_19.peg, 1229517.3.1484_20.peg, 1229517.3.1485_19.peg, 1229517.3.987_19.peg, WP_017369834.1, C267_RS0107410, C267_RS0105120, WP_017368713.1, C267_RS0101445, C267_RS0102860, 1229517.3.1330_25.peg, 1229517.3.1382_26.peg, 1229517.3.1383_27.peg, 1229517.3.1384_27.peg, C267_RS0102430, C267_RS0106385, C267_RS0106390, C267_RS0104190, C267_RS11285, C267_RS0107105, C267_RS0107110, C267_RS0102660, C267_RS0106380, 1229517.3.1314_7.peg, 1229517.3.1454_7.peg, 1229517.3.1159_16.peg, C267_RS0102615, C267_RS0104525, C267_RS0100050, C267_RS0104520, C267_RS0102795, C267_RS0102790, C267_RS0102800, C267_RS0102735, C267_RS0106820, C267_RS0102745, C267_RS0110640, C267_RS0100620, C267_RS0102740, C267_RS0101955, C267_RS0101945, 1229517.3.387_25.peg, 1229517.3.388_23.peg, 1229517.3.389_24.peg, WP_017370113.1, C267_RS0110080, C267_RS0110070, C267_RS0100370, C267_RS0100375, C267_RS0100380, C267_RS0105015, 1229517.3.1494.peg, C267_RS0105725, C267_RS0103945, C267_RS0105000, WP_017369181.1, 1229517.3.639_8.peg, C267_RS0102695, C267_RS0102700, C267_RS0102690, C267_RS0102685, C267_RS0102710, C267_RS0102705, C267_RS0101760, 1229517.3.2001.peg, C267_RS0110005, C267_RS0110000, C267_RS0110015, C267_RS0110010, 1229517.3.1082_18.peg, C267_RS0104885, 1229517.3.974.peg, C267_RS0105125, C267_RS0108685, C267_RS11275, 1229517.3.1318.peg, C267_RS0109640, C267_RS0104175, 1229517.3.1599.peg, C267_RS0101830, C267_RS0101645, C267_RS0101825, 1229517.3.166.peg, 1229517.3.1860.peg, 1229517.3.276.peg, C267_RS0107175